Cell wall biosynthesis in Escherichia coli KTE193
Subsystem of AGORA2 Escherichia coli KTE193, a genome-scale metabolic model of Escherichia coli KTE193, version 2.01. It holds 39 reactions and 37 genes.

1. R07384 (CDPEAS)
   CMP + 2 H+ + Plasmenylethanolamine ⇌ 1-Alkenyl-2-acylglycerol + CDP-ethanolamine(1-)  (cytosol)
   Genes: WP_000964134.1 or A13W_RS06530

2. Ethanolamine ammonia-lyase (ETHAAL), EC 4.3.1.7
   Ethanolamine → Acetaldehyde + Ammonium  (cytosol)
   Genes: (A13W_RS17590 or WP_000769961.1) or (A13W_RS17595 or WP_001625621.1) or (WP_001536902.1 or A13W_RS22405)

3. Ethanolamine phosphorylase (ETHAP), EC 4.99.1.-
   Ethanolamine + phosphate → (2-Aminoethyl)phosphonate + Hydrogen peroxide  (cytosol)
   Genes: A13W_RS12655

4. glucosamine-1-phosphate N-acetyltransferase (G1PACT), EC 2.3.1.157
   Acetyl-CoA + D-Glucosamine 1-phosphate → N-Acetyl-D-glucosamine 1-phosphate + CoA + H+  (cytosol)
   Genes: 1181739.3.3068_5_4.peg

5. glutamine synthetase (uaaAgld) (GLNSP1), EC 6.3.1.2
   ATP + Ammonium + Undecaprenyl-diphospho-N-acetylmuramoyl-(N-acetylglucosamine)-L-alanyl-D-glutamyl-L-lysyl-D-alanyl-D-alanine → ADP + H+ + phosphate + Undecaprenyl-diphospho-N-acetylmuramoyl-(N-acetylglucosamine)-L-alanyl-D-glutaminyl-L-lysyl-D-alanyl-D-alanine  (cytosol)
   Genes: A13W_RS09980

6. 3-hydroxybutyryl-CoA dehydrogenase (HBCD), EC 1.1.1.157
   3-hydroxyadipyl-CoA + NAD+ → 2 H+ + NADH + 3-Oxoadipyl-CoA  (cytosol)

7. Hexadecanoyl(palmitoyl)-glycerol-3-phosphate O-acyltransferase (HDG3PACT)
   Glycerol 3-phosphate + fa6coa,Iso-C16:0 CoA Isohexadecanoyl-CoA ⇌ 1-hexadecanoyl-sn-glycerol 3-phosphate + CoA  (cytosol)
   Genes: (A13W_RS09070 or WP_001272796.1) or (A13W_RS23395 and A13W_RS14070)

8. phosphoglucosamine mutase (PGAMT), EC 5.4.2.10
   D-Glucosamine 1-phosphate ⇌ D-Glucosamine 6-phosphate  (cytosol)
   Genes: 1181739.3.2459_3.peg

9. Stearoyl-glycerol-3-phosphate O-acyltransferase (SGAT)
   Glycerol 3-phosphate + Stearoyl-CoA (n-C18:0CoA) → 1-octadecanoyl-sn-glycerol 3-phosphate + CoA  (cytosol)
   Genes: (WP_001272796.1 or A13W_RS09070) or (A13W_RS23395 and A13W_RS14070)

10. Tetradecanoyl-CoA(myristoyl)-glycerol-3-phosphate O-acyltransferase (TDG3PACT)
   Glycerol 3-phosphate + Tetradecanoyl-CoA (n-C14:0CoA) ⇌ 1-tetradecanoyl-sn-glycerol 3-phosphate + CoA  (cytosol)
   Genes: (A13W_RS09070 or WP_001272796.1) or (A13W_RS14070 and A13W_RS23395)

11. dTDP-4-amino-4,6-dideoxy-D-glucose transaminase (TDPAGTA), EC 2.6.1.59
   dTDP-4-dehydro-6-deoxy-alpha-D-glucose(2-) + L-glutamate → 2-Oxoglutarate + dTDP-4-amino-4,6-dideoxy-D-galactose  (cytosol)
   Genes: A13W_RS10395

12. dTDP-4-amino-4,6-dideoxy-D-glucose acetyltransferase (TDPADGAT), EC 2.3.1.210
   Acetyl-CoA + dTDP-4-amino-4,6-dideoxy-D-galactose → CoA + dTDP-4-acetamido-4,6-dideoxy-D-galactose + H+  (cytosol)
   Genes: A13W_RS10400

13. DTDP-4-Dehydrorhamnose 3, 5-Epimerase (TDPDRE), EC 5.1.3.13
   dTDP-4-dehydro-6-deoxy-alpha-D-glucose(2-) → dTDP-4-dehydro-6-deoxy-L-mannose(2-)  (cytosol)

14. myristoyl-lipoteichoic acid synthesis (n=24), linked, N-acetylglucosamine substituted (TECA5S140), EC 2.7.8.-
   Myristoyllipoteichoic acid (n=24), linked, unsubstituted + 24 UDP-N-acetyl-alpha-D-glucosamine(2-) ⇌ 24 H+ + Myristoyllipoteichoic acid (n=24), linked, N-acetyl-D-glucosamine + 24 UDP  (cytosol)
   Genes: A13W_RS10430

15. palmitoyl-lipoteichoic acid synthesis (n=24), linked, N-acetylglucosamine substituted (TECA5S160), EC 2.7.8.-
   Palmitoyllipoteichoic acid (n=24), linked, unsubstituted + 24 UDP-N-acetyl-alpha-D-glucosamine(2-) ⇌ 24 H+ + Palmitoyllipoteichoic acid (n=24), linked, N-acetyl-D-glucosamine + 24 UDP  (cytosol)
   Genes: A13W_RS10430

16. stearoyl-lipoteichoic acid synthesis (n=24), linked, N-acetylglucosamine substituted (TECA5S180), EC 2.7.8.-
   Stearoyllipoteichoic acid (n=24), linked, unsubstituted + 24 UDP-N-acetyl-alpha-D-glucosamine(2-) ⇌ 24 H+ + Stearoyllipoteichoic acid (n=24), linked, N-acetyl-D-glucosamine + 24 UDP  (cytosol)
   Genes: A13W_RS10430

17. anteisopentadecanoyl-lipoteichoic acid synthesis (n=24), linked, N-acetylglucosamine substituted (TECA5SAI15), EC 2.7.8.-
   Anteisopentadecanoyllipoteichoic acid (n=24), linked, unsubstituted + 24 UDP-N-acetyl-alpha-D-glucosamine(2-) ⇌ Anteisopentadecanoyllipoteichoic acid (n=24), linked, N-acetyl-D-glucosamine + 24 H+ + 24 UDP  (cytosol)
   Genes: A13W_RS10430

18. anteisoheptadecanoyl-lipoteichoic acid synthesis (n=24), linked, N-acetylglucosamine substituted (TECA5SAI17), EC 2.7.8.-
   Anteisoheptadecanoyllipoteichoic acid (n=24), linked, unsubstituted + 24 UDP-N-acetyl-alpha-D-glucosamine(2-) ⇌ Anteisoheptadecanoyllipoteichoic acid (n=24), linked, N-acetyl-D-glucosamine + 24 H+ + 24 UDP  (cytosol)
   Genes: A13W_RS10430

19. isotetradecanoyl-lipoteichoic acid synthesis (n=24), linked, N-acetylglucosamine substituted (TECA5SI14), EC 2.7.8.-
   Isotetradecanoyllipoteichoic acid (n=24), linked, unsubstituted + 24 UDP-N-acetyl-alpha-D-glucosamine(2-) ⇌ 24 H+ + Isotetradecanoyllipoteichoic acid (n=24), linked, N-acetyl-D-glucosamine + 24 UDP  (cytosol)
   Genes: A13W_RS10430

20. isopentadecanoyl-lipoteichoic acid synthesis (n=24), linked, N-acetylglucosamine substituted (TECA5SI15), EC 2.7.8.-
   Isopentadecanoyllipoteichoic acid (n=24), linked, unsubstituted + 24 UDP-N-acetyl-alpha-D-glucosamine(2-) ⇌ 24 H+ + Isopentadecanoyllipoteichoic acid (n=24), linked, N-acetyl-D-glucosamine + 24 UDP  (cytosol)
   Genes: A13W_RS10430

21. isohexadecanoyl-lipoteichoic acid synthesis (n=24), linked, N-acetylglucosamine substituted (TECA5SI16), EC 2.7.8.-
   Isohexadecanoyllipoteichoic acid (n=24), linked, unsubstituted + 24 UDP-N-acetyl-alpha-D-glucosamine(2-) ⇌ 24 H+ + Isohexadecanoyllipoteichoic acid (n=24), linked, N-acetyl-D-glucosamine + 24 UDP  (cytosol)
   Genes: A13W_RS10430

22. isoheptadecanoyl-lipoteichoic acid synthesis (n=24), linked, N-acetylglucosamine substituted (TECA5SI17), EC 2.7.8.-
   Isoheptadecanoyllipoteichoic acid (n=24), linked, unsubstituted + 24 UDP-N-acetyl-alpha-D-glucosamine(2-) ⇌ 24 H+ + Isoheptadecanoyllipoteichoic acid (n=24), linked, N-acetyl-D-glucosamine + 24 UDP  (cytosol)
   Genes: A13W_RS10430

23. UDP-N-acetylenolpyruvoylglucosamine reductase (UAPGR), EC 1.1.1.158
   H+ + NADPH + UDP-N-acetyl-3-O-(1-carboxyvinyl)-D-glucosamine → NADP+ + UDP-N-acetylmuramate  (cytosol)
   Genes: A13W_RS09440 or WP_001626415.1

24. UDP-N-acetylmuramoyl-L-alanine synthetase (UAMAS), EC 6.3.2.8
   L-alanine + ATP + UDP-N-acetylmuramate → ADP + H+ + phosphate + UDP-N-acetylmuramoyl-L-alanine  (cytosol)
   Genes: A13W_RS06510 or (WP_000919231.1 or WP_001624919.1)

25. UDP-N-acetylmuramoyl-L-alanyl-D-glutamate synthetase (UAMAGS), EC 6.3.2.9
   ATP + D-Glutamate + UDP-N-acetylmuramoyl-L-alanine → ADP + H+ + phosphate + UDP-N-acetylmuramoyl-L-alanyl-D-glutamate  (cytosol)
   Genes: A13W_RS06525

26. UDP-N-acetylmuramoyl-L-alanyl-D-glutamate:L-lysine ligase (AMAGLL)
   ATP + L-lysine + UDP-N-acetylmuramoyl-L-alanyl-D-glutamate ⇌ ADP + H+ + phosphate + UDP-N-acetylmuramoyl-L-alanyl-alpha-D-glutamyl-L-lysine  (cytosol)
   Genes: WP_001625887.1 or A13W_RS15165

27. UDP-N-acetylmuramoyl-L-alanyl-D-glutamyl-meso-2,6-diaminopimelate synthetase (UAAGDS), EC 6.3.2.13
   meso-2,6-Diaminoheptanedioate + ATP + UDP-N-acetylmuramoyl-L-alanyl-D-glutamate → ADP + H+ + phosphate + UDP-N-acetylmuramoyl-L-alanyl-D-gamma-glutamyl-meso-2,6-diaminopimelate  (cytosol)
   Genes: A13W_RS06540

28. UDP-N-acetylmuramoyl-L-alanyl-D-glutamyl-meso-2,6-diaminopimeloyl-D-alanyl-D-alanine synthetase (UGMDDS), EC 6.3.2.15
   D-Alanyl-D-alanine + ATP + UDP-N-acetylmuramoyl-L-alanyl-D-gamma-glutamyl-meso-2,6-diaminopimelate → ADP + H+ + phosphate + UDP-N-acetylmuramoyl-L-alanyl-D-glutamyl-meso-2,6-diaminopimeloyl-D-alanyl-D-alanine  (cytosol)

29. phospho-N-acetylmuramoyl-pentapeptide-transferase (meso-2,6-diaminopimelate) (PAPPT3), EC 2.7.8.13
   Undecaprenyl phosphate + UDP-N-acetylmuramoyl-L-alanyl-D-glutamyl-meso-2,6-diaminopimeloyl-D-alanyl-D-alanine → Undecaprenyl-diphospho-N-acetylmuramoyl-L-alanyl-D-glutamyl-meso-2,6-diaminopimeloyl-D-alanyl-D-alanine + UMP  (cytosol)
   Genes: A13W_RS06530 or WP_000964134.1

30. UDP-N-acetylglucosamine-N-acetylmuramyl-(pentapeptide)pyrophosphoryl-undecaprenol N-acetylglucosamine transferase (UAGPT3), EC 2.4.1.227
   UDP-N-acetyl-alpha-D-glucosamine(2-) + Undecaprenyl-diphospho-N-acetylmuramoyl-L-alanyl-D-glutamyl-meso-2,6-diaminopimeloyl-D-alanyl-D-alanine → H+ + Undecaprenyl-diphospho-N-acetylmuramoyl-(N-acetylglucosamine)-L-ala-D-glu-meso-2,6-diaminopimeloyl-D-ala-D-ala + UDP  (cytosol)
   Genes: A13W_RS06515 or WP_000016559.1

31. glutamine synthetase (uaagmda) (GLNSP3), EC 6.3.1.2
   ATP + Ammonium + Undecaprenyl-diphospho-N-acetylmuramoyl-(N-acetylglucosamine)-L-ala-D-glu-meso-2,6-diaminopimeloyl-D-ala-D-ala → ADP + H+ + phosphate + Undecaprenyl-diphospho-N-acetylmuramoyl-(N-acetylglucosamine)-L-alanyl-D-glutaminyl-meso-2,6-diaminopimeloyl-D-alanyl-D-alanine  (cytosol)
   Genes: A13W_RS09980

32. Peptidoglycan subunit synthesis (PEPGLY)
   Peptidoglycan polymer (n-1 subunits) + H+ + Undecaprenyl-diphospho-N-acetylmuramoyl-(N-acetylglucosamine)-L-ala-D-glu-meso-2,6-diaminopimeloyl-D-ala-D-ala → Peptidoglycan polymer (n subunits) + CO2 + Undecaprenyl diphosphate  (cytosol)
   Genes: A13W_RS12545 or A13W_RS06225

33. undecaprenyl-diphosphatase (UDCPDP), EC 3.6.1.27
   H2O + Undecaprenyl diphosphate → H+ + phosphate + Undecaprenyl phosphate  (cytosol)
   Genes: A13W_RS14080 or WP_001385730.1 or WP_001305111.1

34. UDP-N-acetylglucosamine:undecaprenylphosphate N-acetylglucosamine -1-phosphate transferase (ACGAMT), EC 2.7.8.33
   UDP-N-acetyl-alpha-D-glucosamine(2-) + Undecaprenyl phosphate → UMP + Undecaprenyl diphospho N-acetyl-glucosamine  (cytosol)
   Genes: A13W_RS10430

35. phospho-N-acetylmuramoyl-pentapeptide-transferase (gamma-glutamate) (PAPPT2), EC 2.7.8.13
   UDP-N-acetylmuramoyl-L-alanyl-gamma-D-glutamyl-L-lysyl-D-alanyl-D-alanine + Undecaprenyl phosphate → Undecaprenyl-diphospho-N-acetylmuramoyl-L-alanyl-gamma-D-glutamyl-L-lysyl-D-alanyl-D-alanine + UMP  (cytosol)
   Genes: A13W_RS06530 or WP_000964134.1

36. UDP-N-acetylglucosamine-N-acetylmuramyl-(pentapeptide)pyrophosphoryl-undecaprenol N-acetylglucosamine transferase (UAGPT2), EC 2.4.1.227
   Undecaprenyl-diphospho-N-acetylmuramoyl-L-alanyl-gamma-D-glutamyl-L-lysyl-D-alanyl-D-alanine + UDP-N-acetyl-alpha-D-glucosamine(2-) → H+ + Undecaprenyl-diphospho-N-acetylmuramoyl-(N-acetylglucosamine)-L-alanyl-gamma-D-glutamyl-L-lysyl-D-alanyl-D-alanine + UDP  (cytosol)
   Genes: A13W_RS06515 or WP_000016559.1

37. glutamine synthetase (uaaGgla) (GLNSP2), EC 6.3.1.2
   ATP + Ammonium + Undecaprenyl-diphospho-N-acetylmuramoyl-(N-acetylglucosamine)-L-alanyl-gamma-D-glutamyl-L-lysyl-D-alanyl-D-alanine → ADP + H+ + phosphate + Undecaprenyl-diphospho-N-acetylmuramoyl-(N-acetylglucosamine)-L-alanyl-D-isoglutaminyl-L-lysyl-D-alanyl-D-alanine  (cytosol)
   Genes: A13W_RS09980

38. Undecaprenyl diphosphate synthase (UDCPDPS), EC 2.5.1.31
   Farnesyl diphosphate + 8 Isopentenyl diphosphate → 8 Diphosphate + Undecaprenyl diphosphate  (cytosol)
   Genes: A13W_RS06110

39. URFGTT, EC 2.1.1.-
   2-Octaprenyl-6-methoxy-1,4-benzoquinone + S-Adenosyl-L-methionine → 2-Octaprenyl-3-methyl-6-methoxy-1,4-benzoquinone + S-Adenosyl-L-homocysteine + H+  (cytosol)
   Genes: 1181739.3.3168_13.peg